Cardiolipin Biosynthesis CL(i-12:0/19:0/21:0/i-22:0) (SMP0245471)

Organism: Homo sapiens
Category: Metabolite Pathway / Metabolic

Description:
Cardiolipin (CL) is an important component of the inner mitochondrial membrane where it constitutes about 20% of the total lipid composition. It is essential for the optimal function of numerous enzymes that are involved in mitochondrial energy metabolism (Wikipedia). Cardiolipin biosynthesis occurs mainly in the mitochondria, but there also exists an alternative synthesis route for CDP-diacylglycerol that takes place in the endoplasmic reticulum. This second route may supplement this pathway. All membrane-localized enzymes are coloured dark green in the image. First, dihydroxyacetone phosphate (or glycerone phosphate) from glycolysis is used by the cytosolic enzyme glycerol-3-phosphate dehydrogenase [NAD(+)] to synthesize sn-glycerol 3-phosphate. Second, the mitochondrial outer membrane enzyme glycerol-3-phosphate acyltransferase esterifies an acyl-group to the sn-1 position of sn-glycerol 3-phosphate to form 1-acyl-sn-glycerol 3-phosphate (lysophosphatidic acid or LPA). Third, the enzyme 1-acyl-sn-glycerol-3-phosphate acyltransferase converts LPA into phosphatidic acid (PA or 1,2-diacyl-sn-glycerol 3-phosphate) by esterifying an acyl-group to the sn-2 position of the glycerol backbone. PA is then transferred to the inner mitochondrial membrane to continue cardiolipin synthesis. Fourth, magnesium-dependent phosphatidate cytidylyltransferase catalyzes the conversion of PA into CDP-diacylglycerol. Fifth, CDP-diacylglycerol--glycerol-3-phosphate 3-phosphatidyltransferase synthesizes phosphatidylglycerophosphate (PGP). Sixth, phosphatidylglycerophosphatase and protein-tyrosine phosphatase dephosphorylates PGP to form phosphatidylglycerol (PG). Last, cardiolipin synthase catalyzes the synthesis of cardiolipin by transferring a phosphatidyl group from a second CDP-diacylglycerol to PG. It requires a divalent metal cation cofactor.

Proteins:
Glycerol-3-phosphate dehydrogenase [NAD(+)], cytoplasmic (GPD1, P21695); 1-Acyl-sn-glycerol-3-phosphate acyltransferase epsilon (AGPAT5, Q9NUQ2); Phosphatidate cytidylyltransferase 2 (CDS2, O95674); CDP-diacylglycerol--glycerol-3-phosphate 3-phosphatidyltransferase, mitochondrial (PGS1, Q32NB8); Phosphatidylglycerophosphatase and protein-tyrosine phosphatase 1 (PTPMT1, Q8WUK0); Cardiolipin synthase (CRLS1, Q9UJA2); Glycerol-3-phosphate acyltransferase

Genes in the diagram:
GPAM

Metabolites:
Coenzyme A; Cytidine monophosphate; Cytidine triphosphate; Dihydroxyacetone phosphate; Glycerol 3-phosphate; Hydrogen Ion; Isododecanoyl-CoA; LysoPA(i-12:0/0:0); NAD; NADH; Nonadecanoyl-CoA; PG(16:0/16:0); Phosphate; Pyrophosphate; Water

Reactions among these elements:
1. Dihydroxyacetone phosphate + NADH => Glycerol 3-phosphate + NAD; catalysed by Glycerol-3-phosphate dehydrogenase [NAD(+)], cytoplasmic (GPD1)
2. Isododecanoyl-CoA + Glycerol 3-phosphate => Coenzyme A + LysoPA(i-12:0/0:0); catalysed by Glycerol-3-phosphate acyltransferase (GPAM)

References:
PMID 16678169, PMID 21173190, PMID 22409430, PMID 18238778, PMID 16460752, PMID 24549054, PMID 7772607, PMID 14702039, PMID 17974005